Path2Models BMID000000140477: Reactions with no subsystem (part 1 of 6)
Organism: Sphingobium sp. SYK-6
778 reactions and 548 genes.

1. R05062, EC 1.1.2.8, 1.1.99.8
   prop-2-ynal + pyrroloquinoline quinol(3-) ⇌ prop-2-yn-1-ol + pyrroloquinoline quinone  (intracellular)
   Genes: SLG_05620 or SLG_12260 or SLG_20920
   KEGG R05062

2. Cystathionine L-homocysteine-lyase (deaminating), EC 4.4.1.8
   H2O + cystathionine ⇌ homocysteine zwitterion + NH4(+) + pyruvate  (intracellular)
   Genes: SLG_38830
   KEGG R01285

3. MNXR2930_i, EC 2.1.1.10
   H(+) + 2 L-methionine zwitterion ⇌ S-methyl-L-methionine zwitterion + homocysteine zwitterion  (intracellular)
   Genes: MetaCyc_GI2Q_2757_MONOMER

4. MNXR49238_i, EC 1.4.5.-
   NH4(+) + pyruvate + an electron-transfer-related quinol ⇌ D-alanine zwitterion + H2O + an electron-transfer-related quinone  (intracellular)

5. MNXR49357_i, EC 1.8.5.4
   an electron-transfer-related quinone + hydrogen sulfide ⇌ intracellular S0 + an electron-transfer-related quinol  (intracellular)
   Genes: MetaCyc_GI2Q_2607_MONOMER

6. MNXR37479_i
   intracellular S0 + holo-[acyl-carrier protein] ⇌ a perthiol + intracellular S0  (intracellular)

7. MNXR37480_i
   a DsrEFH complex + a perthiol ⇌ [DsrEFH complex] persulfide + holo-[acyl-carrier protein]  (intracellular)

8. MNXR21810_i
   a DsrEFH complex + [DsrC] persulfide ⇌ [DsrEFH complex] persulfide + a DsrC sulfur carrier protein  (intracellular)

9. MNXR21790_i, EC 1.8.99.1
   3 H2O + [DsrC] persulfide ⇌ HSO(3)(-) + a DsrC sulfur carrier protein  (intracellular)
   Genes: MetaCyc_GI2Q_3277_MONOMER

10. MNXR21792_i
   a DsrC protein with an intramolecular disulfide bond ⇌ a DsrC sulfur carrier protein  (intracellular)

11. O3-acetyl-L-serine:thiosulfate 2-amino-2-carboxyethyltransferase (reducing, L-cysteine-forming), EC 2.5.1.47, 2.5.1.49, 4.2.99.8
   H(+) + thioredoxin + trioxidosulfanidosulfate(1-) + O-acetyl-L-serine zwitterion ⇌ thioredoxin disulfide + acetate + L-cysteine zwitterion + HSO(3)(-)  (intracellular)
   Genes: SLG_05810 or SLG_13530 or SLG_24690
   KEGG R04859

12. citrate oxaloacetate-lyase (forming acetate from the pro-S carboxymethyl group of citrate), EC 4.1.3.6
   citrate ⇌ acetate + oxaloacetate  (intracellular)
   Genes: SLG_09700 or SLG_14830 or SLG_25260 or MetaCyc_GI2Q_977_MONOMER or MetaCyc_GI2Q_1228_MONOMER or MetaCyc_GI2Q_1497_MONOMER
   KEGG R00362

13. O-acetyl-L-homoserine:methanethiol 3-amino-3-carboxypropyltransferase, EC 2.5.1.49, 4.2.99.10
   H(+) + acetate + L-methionine zwitterion ⇌ methanethiol + O-acetyl-L-homoserine zwitterion  (intracellular)
   Genes: MetaCyc_GI2Q_2508_MONOMER
   KEGG R00651

14. RXN-14007
   1-methylthio-xylulose 5-phosphate: C6H11O7PS + 2 H(+) ⇌ 1-deoxy-D-xylulose 5-phosphate(2-) + methanethiol  (intracellular)

15. R07464
   4-methyl-5-(2-phosphonatooxyethyl)thiazole(2-) ⇌ C15815 + 1-deoxy-D-xylulose 5-phosphate(2-) + L-tyrosine zwitterion  (intracellular)
   Genes: SLG_16300
   KEGG R07464

16. R07465
   2-iminoacetate + C15815 + L-tyrosine zwitterion ⇌ 4-methyl-5-(2-phosphonatooxyethyl)thiazole(2-)  (intracellular)
   Genes: SLG_16300
   KEGG R07465

17. MNXR24802_i, EC 2.8.1.10
   2-iminoacetate + 1-deoxy-D-xylulose 5-phosphate(2-) + a thiocarboxy-adenylated-[ThiS-Protein] ⇌ a ThiS sulfur-carrier protein + 2 H2O + (R,Z)- 2-(2-carboxy-4-methylthiazol-5(2H)-ylidene)ethyl phosphate  (intracellular)

18. MNXR24017_i, EC 2.7.7.73
   diphosphate(3-) + a carboxy-adenylated-[ThiS sulfur-carrier protein] ⇌ a ThiS sulfur-carrier protein + ATP  (intracellular)

19. MNXR62641_i, EC 2.5.1.3
   2 H(+) + 2-Methyl-4-amino-5-hydroxymethylpyrimidine diphosphate + (R,Z)- 2-(2-carboxy-4-methylthiazol-5(2H)-ylidene)ethyl phosphate ⇌ diphosphate(3-) + CO(2) + thiamine(1+) monophosphate(2-)  (intracellular)
   Genes: MetaCyc_GI2Q_2366_MONOMER or MetaCyc_GI2Q_3825_MONOMER

20. 3-methyl-2-oxobutanoate:[dihydrolipoyllysine-residue (2-methylpropanoyl)transferase] lipoyllysine 2-oxidoreductase (decarboxylating, acceptor-2-methylpropanoylating), EC 1.2.4.4
   H(+) + 3-methyl-2-oxobutanoate + Enzyme N6-(lipoyl)lysine ⇌ CO(2) + [Dihydrolipoyllysine-residue (2-methylpropanoyl)transferase] S-(2-methylpropanoyl)dihydrolipoyllysine  (intracellular)
   Genes: SLG_09650 or SLG_09660
   KEGG R01701

21. (S)-3-Methyl-2-oxopentanoate:[dihydrolipoyllysine-residue (2-methylpropanoyl)transferase] lipoyllysine 2-oxidoreductase (decarboxylating, acceptor-2-methylpropanoylating), EC 1.2.4.4
   H(+) + (S)-3-methyl-2-oxovalerate + Enzyme N6-(lipoyl)lysine ⇌ CO(2) + [Dihydrolipoyllysine-residue (2-methylpropanoyl)transferase] S-(2-methylbutanoyl)dihydrolipoyllysine  (intracellular)
   Genes: SLG_09650 or SLG_09660
   KEGG R04225

22. 4-methyl-2-oxopentanoate:[dihydrolipoyllysine-residue (2-methylpropanoyl)transferase] lipoyllysine 2-oxidoreductase (decarboxylating, acceptor-2-methylpropanoylating), EC 1.2.4.4
   H(+) + 4-methyl-2-oxopentanoate + Enzyme N6-(lipoyl)lysine ⇌ CO(2) + [Dihydrolipoyllysine-residue (2-methylpropanoyl)transferase] S-(3-methylbutanoyl)dihydrolipoyllysine  (intracellular)
   Genes: SLG_09650 or SLG_09660
   KEGG R01702

23. pyruvate:NAD+ 2-oxidoreductase (CoA-acetylating), EC 1.2.1.-, 1.2.1.51, 1.2.4.1, 1.8.1.4, 2.3.1.12
   CoA + pyruvate + NAD(+) ⇌ NADH(2-) + CO(2) + acetyl-CoA(4-)  (intracellular)
   Genes: SLG_00750 or SLG_09680 or SLG_11810 or SLG_18960 or SLG_18970 or SLG_23990 or SLG_24000 or SLG_36230 or SLG_36250 or MetaCyc_GI2Q_76_MONOMER
   KEGG R00209

24. Acetyl-CoA:carbon-dioxide ligase (ADP-forming), EC 6.4.1.2
   acetyl-CoA(4-) + Carboxybiotin-carboxyl-carrier protein ⇌ malonyl-CoA(5-) + Holo-[carboxylase]  (intracellular)
   Genes: SLG_06510 or SLG_06520 or SLG_13680 or SLG_16270 or SLG_16280 or SLG_17810
   KEGG R04386

25. biotin-carboxyl-carrier-protein:carbon-dioxide ligase (ADP-forming), EC 6.3.4.14
   ATP + bicarbonate + Holo-[carboxylase] ⇌ Carboxybiotin-carboxyl-carrier protein + ADP + phosphate  (intracellular)
   Genes: SLG_06510 or SLG_16270 or SLG_06520 or SLG_13680 or SLG_16280 or SLG_17810
   KEGG R04385

26. MNXR22346_i, EC 3.1.2.-
   H2O + 3-[(3aS,4S,5R,7aS)-5-hydroxy-7a-methyl-1-oxo-octahydro-1H-inden-4-yl]-3-oxopropanoyl-CoA ⇌ H(+) + 3-[(3aS,4S,5R,7aS)-5-hydroxy-7a-methyl-1-oxo-octahydro-1H-indene-4-carboxylate + acetyl-CoA(4-)  (intracellular)

27. MNXR63950_i, EC 2.3.1.16, 2.3.1.n11
   CoA + 3-oxo-5,6-dehydrosuberyl-CoA ⇌ acetyl-CoA(4-) + 2,3-dehydroadipyl-CoA  (intracellular)
   Genes: MetaCyc_GI2Q_2844_MONOMER

28. MNXR63951_i, EC 4.2.1.17
   H2O + 2,3-dehydroadipyl-CoA ⇌ 3-hydroxyadipyl-CoA  (intracellular)
   Genes: MetaCyc_GI2Q_773_MONOMER or MetaCyc_GI2Q_1614_MONOMER or MetaCyc_GI2Q_2510_MONOMER or MetaCyc_GI2Q_3550_MONOMER

29. MNXR19386_i, EC 2.3.1.180
   CoA + CO(2) + an acetoacetyl-[acp] ⇌ acetyl-CoA(4-) + a malonyl-[acp]  (intracellular)
   Genes: MetaCyc_GI2Q_689_MONOMER or MetaCyc_GI2Q_2158_MONOMER

30. MNXR47463_i, EC 2.3.1.41
   CO(2) + an acetoacetyl-[acp] + holo-[acyl-carrier protein] ⇌ acetyl-[acyl-carrier protein] + a malonyl-[acp]  (intracellular)
   Genes: MetaCyc_GI2Q_689_MONOMER or MetaCyc_GI2Q_2158_MONOMER

31. MNXR36837_i, EC 2.3.1.41
   CO(2) + a 3-oxoacyl-[acp] + holo-[acyl-carrier protein] ⇌ a 2,3,4-saturated fatty acyl-[acp] + a malonyl-[acp]  (intracellular)
   Genes: MetaCyc_GI2Q_689_MONOMER or MetaCyc_GI2Q_2158_MONOMER

32. MNXR63931_i, EC 2.3.1.51
   a 1,2-diacylglycerol-3-phosphate + holo-[acyl-carrier protein] ⇌ 1-acyl-sn-glycerol 3-phosphate + a 2,3,4-saturated fatty acyl-[acp]  (intracellular)

33. acyl-ACP:1-acyl-sn-glycerol-3-phosphate 2-O-acyltransferase, EC 2.3.1.51
   a 1,2-diacylglycerol-3-phosphate + holo-[acyl-carrier protein] ⇌ 1-acyl-sn-glycerol 3-phosphate + acyl-[acyl-carrier protein]  (intracellular)
   Genes: MetaCyc_GI2Q_419_MONOMER
   KEGG R09381

34. acyl-ACP:sn-glycerol-3-phosphate 1-O-acyltransferase, EC 2.3.1.15
   sn-glycerol 3-phosphate(2-) + acyl-[acyl-carrier protein] ⇌ 1-acyl-sn-glycerol 3-phosphate + holo-[acyl-carrier protein]  (intracellular)
   KEGG R09380

35. MNXR37931_i
   a cis-Δ3-decenoyl-[acp] + a malonyl-[acp] ⇌ a 3-oxo-cis-Δ5-dodecenoyl-[acp] + CO(2) + holo-[acyl-carrier protein]  (intracellular)
   Genes: MetaCyc_GI2Q_689_MONOMER or MetaCyc_GI2Q_2158_MONOMER

36. MNXR24130_i, EC 1.1.1.100
   H(+) + a 3-oxo-cis-Δ5-dodecenoyl-[acp] + NADPH ⇌ a 3R-hydroxy cis Δ5-dodecenoyl-[acp] + NADP(+)  (intracellular)
   Genes: MetaCyc_GI2Q_1913_MONOMER or MetaCyc_GI2Q_2161_MONOMER

37. MNXR24131_i, EC 4.2.1.59
   a trans-Δ3-cis-Δ5-dodecenoyl-[acp] + H2O ⇌ a 3R-hydroxy cis Δ5-dodecenoyl-[acp]  (intracellular)

38. MNXR24442_i, EC 1.1.1.100
   NADPH + a 3-oxo-behenoyl-[acp] ⇌ NADP(+) + a (R)-3-hydroxybehenoyl-[acp]  (intracellular)
   Genes: MetaCyc_GI2Q_1913_MONOMER or MetaCyc_GI2Q_2161_MONOMER

39. MNXR64011_i, EC 1.1.1.100
   H(+) + a cis,cis-delta13,31-3-oxo-C50:2-[acp] + NADPH ⇌ a cis,cis-delta13,31-3-hydroxy C50:2-[acp] + NADP(+)  (intracellular)
   Genes: MetaCyc_GI2Q_1913_MONOMER or MetaCyc_GI2Q_2161_MONOMER

40. MNXR22342_i, EC 1.1.1.145
   H(+) + NADPH + 3-[(3aS,4S,7aS)-7a-methyl-1,5-dioxo-octahydro-1H-inden-4-yl]propanoyl-CoA ⇌ 5-hydroxy-3-[(3aS,4S,5R,7aS)-7a-methyl-1,5-dioxo-octahydro-1H-inden-4-yl]propanoyl-CoA + NADP(+)  (intracellular)

41. MNXR62680_i, EC 1.3.99.-
   AH2 + (2E)-3-[(3aS,4S,5R,7aS)-5-hydroxy-7a-methyl-1-oxo-octahydro-1H-inden-4-yl]prop-2-enoyl-CoA ⇌ 5-hydroxy-3-[(3aS,4S,5R,7aS)-7a-methyl-1,5-dioxo-octahydro-1H-inden-4-yl]propanoyl-CoA + an oxidized electron acceptor  (intracellular)
   Genes: MetaCyc_GI2Q_770_MONOMER

42. succinate:acceptor oxidoreductase, EC 1.3.99.1
   AH2 + fumarate(2-) ⇌ succinate(2-) + an oxidized electron acceptor  (intracellular)
   Genes: SLG_00660 or SLG_11930 or SLG_11940 or SLG_11950 or MetaCyc_GI2Q_1203_MONOMER
   KEGG R00412

43. MNXR62000_i
   pyruvate + AH2 ⇌ (S)-lactate + an oxidized electron acceptor  (intracellular)
   Genes: MetaCyc_GI2Q_173_MONOMER or MetaCyc_GI2Q_1548_MONOMER or MetaCyc_GI2Q_1549_MONOMER

44. MNXR58323_i, EC 1.14.19.-, 1.14.19.6
   2 H2O + linoleate + an oxidized electron acceptor ⇌ AH2 + oleate + dioxygen  (intracellular)
   Genes: MetaCyc_GI2Q_113_MONOMER

45. NADPH:acceptor oxidoreductase, EC 1.6.99.1, 1.6.99.6
   H(+) + NADPH + an oxidized electron acceptor ⇌ AH2 + NADP(+)  (intracellular)
   Genes: MetaCyc_GI2Q_470_MONOMER
   KEGG R00282

46. D-Gluconate:acceptor 2-oxidoreductase, EC 1.1.99.3
   AH2 + 2-dehydro-D-gluconate ⇌ D-gluconate + an oxidized electron acceptor  (intracellular)
   KEGG R01742

47. NADH:acceptor oxidoreductase, EC 1.6.99.3, 1.6.99.5
   H(+) + NADH(2-) + an oxidized electron acceptor ⇌ AH2 + NAD(+)  (intracellular)
   Genes: MetaCyc_GI2Q_2342_MONOMER or MetaCyc_GI2Q_2343_MONOMER or MetaCyc_GI2Q_2344_MONOMER or MetaCyc_GI2Q_2345_MONOMER or MetaCyc_GI2Q_2346_MONOMER or MetaCyc_GI2Q_2347_MONOMER or MetaCyc_GI2Q_2348_MONOMER or MetaCyc_GI2Q_2349_MONOMER or MetaCyc_GI2Q_2351_MONOMER or MetaCyc_GI2Q_2352_MONOMER or MetaCyc_GI2Q_2354_MONOMER or MetaCyc_GI2Q_2355_MONOMER or MetaCyc_GI2Q_2356_MONOMER or MetaCyc_GI2Q_2357_MONOMER
   KEGG R00281

48. MNXR62055_i, EC 1.14.-.-
   H2O + 3-demethylubiquinol-8 + an oxidized electron acceptor ⇌ 5-methoxy-2-methyl-3-octaprenylhydroquinone + AH2 + dioxygen  (intracellular)
   Genes: MetaCyc_GI2Q_3109_MONOMER

49. MNXR36762_i, EC 2.1.1.201
   H(+) + 5-methoxy-2-methyl-3-octaprenylhydroquinone + S-adenosyl-L-homocysteine ⇌ S-adenosyl-L-methionine + 6-methoxy-2-octaprenylhydroquinone  (intracellular)
   Genes: MetaCyc_GI2Q_3622_MONOMER

50. MNXR36761_i, EC 1.14.13.-
   H2O + NADP(+) + 6-methoxy-2-octaprenylhydroquinone ⇌ H(+) + 2-methoxy-6-(all-trans-octaprenyl)phenol + dioxygen + NADPH  (intracellular)
   Genes: MetaCyc_GI2Q_3109_MONOMER

51. MNXR20883_i, EC 1.13.11.8
   H(+) + 6-chloro-2-hydroxy-4-carboxymuconate-6-semialdehyde ⇌ dioxygen + 5-chloroprotocatechuate  (intracellular)
   Genes: MetaCyc_GI2Q_180_MONOMER or MetaCyc_GI2Q_181_MONOMER or MetaCyc_GI2Q_1260_MONOMER or MetaCyc_GI2Q_1261_MONOMER or MetaCyc_GI2Q_3808_MONOMER or MetaCyc_GI2Q_3809_MONOMER

52. MNXR63906_i, EC 1.10.3.-
   4 H(+) + 2 H2O + 2 L-glutamine residue ⇌ 4 H(+) + 2 an ubiquinol + dioxygen  (intracellular)

53. MNXR61470_i, EC 1.5.5.1
   a reduced electron-transfer flavoprotein + L-glutamine residue ⇌ an ubiquinol + an oxidized electron-transfer flavoprotein  (intracellular)
   Genes: MetaCyc_GI2Q_2493_MONOMER

54. MNXR63907_i, EC 1.10.3.10
   8 H(+) + 2 H2O + 2 L-glutamine residue ⇌ 8 H(+) + 2 an ubiquinol + dioxygen  (intracellular)
   Genes: MetaCyc_GI2Q_2883_MONOMER or MetaCyc_GI2Q_2884_MONOMER

55. MNXR62045_i, EC 1.6.5.3
   5 H(+) + NADH(2-) + L-glutamine residue ⇌ 4 H(+) + an ubiquinol + NAD(+)  (intracellular)
   Genes: MetaCyc_GI2Q_2289_MONOMER

56. MNXR63940_i, EC 1.7.99.4
   nitrite + H2O + L-glutamine residue ⇌ an ubiquinol + nitrate  (intracellular)
   Genes: MetaCyc_GI2Q_2810_MONOMER

57. MNXR62271_i, EC 1.1.5.5
   ethanol + L-glutamine residue ⇌ an ubiquinol + acetaldehyde  (intracellular)
   Genes: MetaCyc_GI2Q_316_MONOMER or MetaCyc_GI2Q_986_MONOMER or MetaCyc_GI2Q_1723_MONOMER or MetaCyc_GI2Q_1911_MONOMER or MetaCyc_GI2Q_2125_MONOMER or MetaCyc_GI2Q_2845_MONOMER or MetaCyc_GI2Q_3523_MONOMER

58. MNXR61449_i, EC 1.10.2.2
   2 a reduced c-type cytochrome + L-glutamine residue ⇌ an ubiquinol + 2 ferricytochrome c  (intracellular)
   Genes: MetaCyc_GI2Q_3474_MONOMER or MetaCyc_GI2Q_3475_MONOMER or MetaCyc_GI2Q_3476_MONOMER

59. MNXR63984_i
   H(+) + an ubiquinol + (S)-1-pyrroline-5-carboxylate ⇌ L-proline + L-glutamine residue  (intracellular)
   Genes: MetaCyc_GI2Q_713_MONOMER or MetaCyc_GI2Q_714_MONOMER

60. MNXR64189_i, EC 1.3.5.1
   succinate(2-) + L-glutamine residue ⇌ an ubiquinol + fumarate(2-)  (intracellular)
   Genes: MetaCyc_GI2Q_67_MONOMER or MetaCyc_GI2Q_1202_MONOMER or MetaCyc_GI2Q_1203_MONOMER or MetaCyc_GI2Q_1204_MONOMER

61. MNXR63900_i, EC 1.1.5.3
   L-glutamine residue + sn-glycerol 3-phosphate(2-) ⇌ an ubiquinol + glycerone phosphate  (intracellular)

62. MNXR61961_i, EC 1.1.5.2
   beta-D-glucose + L-glutamine residue ⇌ an ubiquinol + D-glucono-1,5-lactone  (intracellular)
   Genes: MetaCyc_GI2Q_446_MONOMER or MetaCyc_GI2Q_1164_MONOMER

63. MNXR63948_i, EC 1.3.5.2, 1.3.99.11
   (S)-dihydroorotate + L-glutamine residue ⇌ an ubiquinol + orotate  (intracellular)
   Genes: MetaCyc_GI2Q_3928_MONOMER

64. MNXR20684_i
   H(+) + 2 H2O + hydrogen peroxide + quinolinate(2-) + phosphate ⇌ dioxygen + L-aspartate(1-) + glycerone phosphate  (intracellular)
   Genes: MetaCyc_GI2Q_1665_MONOMER

65. MNXR36924_i, EC 3.4.13.21
   an L-amino acid + L-aspartate(1-) ⇌ a dipetide with aspartate at N-terminal + H2O  (intracellular)
   Genes: MetaCyc_GI2Q_64_MONOMER

66. MNXR55084_i, EC 1.4.3.-, 1.4.3.16
   H(+) + succinate(2-) + Iminoaspartate ⇌ L-aspartate(1-) + fumarate(2-)  (intracellular)
   Genes: MetaCyc_GI2Q_3490_MONOMER

67. MNXR20784_i, EC 6.3.4.5
   H(+) + canavaninosuccinate + diphosphate(3-) + AMP ⇌ O-ureidohomoserine + ATP + L-aspartate(1-)  (intracellular)
   Genes: MetaCyc_GI2Q_3389_MONOMER

68. MNXR23556_i, EC 2.1.3.-
   carbamoyl phosphate(2-) + L-canaline ⇌ O-ureidohomoserine + phosphate  (intracellular)
   Genes: MetaCyc_GI2Q_3486_MONOMER

69. MNXR22505_i, EC 4.3.2.1
   L-canavanine + fumarate(2-) ⇌ canavaninosuccinate  (intracellular)
   Genes: MetaCyc_GI2Q_185_MONOMER

70. MNXR52112_i, EC 1.3.5.4
   succinate(2-) + a menaquinone ⇌ a menaquinol + fumarate(2-)  (intracellular)
   Genes: MetaCyc_GI2Q_1204_MONOMER

71. MNXR63934_i, EC 1.3.5.3
   protoporphyrinogen(2-) + 3 a menaquinone ⇌ 3 a menaquinol + Protoporphyrin  (intracellular)

72. MNXR52426_i, EC 1.7.5.1
   2 H(+) + nitrite + H2O + a menaquinone ⇌ 2 H(+) + nitrate + a menaquinol  (intracellular)
   Genes: MetaCyc_GI2Q_2810_MONOMER

73. MNXR52452_i, EC 1.1.5.4
   a menaquinol + oxaloacetate ⇌ a menaquinone + (S)-malate  (intracellular)

74. MNXR37177_i, EC 1.1.5.4
   a quinone + (S)-malate ⇌ a quinol + oxaloacetate  (intracellular)
   Genes: MetaCyc_GI2Q_72_MONOMER

75. NADPH:quinone oxidoreductase, EC 1.6.5.10, 1.6.5.2
   H(+) + a quinone + NADPH ⇌ a quinol + NADP(+)  (intracellular)
   Genes: MetaCyc_GI2Q_470_MONOMER
   KEGG R07359

76. MNXR23878_i, EC 1.1.1.100
   H(+) + NADPH + a 3-oxo-myristoyl-[acp] ⇌ NADP(+) + an (3R)-3-hydroxymyristoyl-[acp]  (intracellular)
   Genes: MetaCyc_GI2Q_1913_MONOMER or MetaCyc_GI2Q_2161_MONOMER

77. MNXR23879_i, EC 4.2.1.59
   H2O + a trans tetradec-2-enoyl-[acp] ⇌ an (3R)-3-hydroxymyristoyl-[acp]  (intracellular)
   Genes: MetaCyc_GI2Q_1567_MONOMER

78. MNXR64052_i, EC 1.1.1.100
   H(+) + a cis-delta7-3-oxo-C26:1-[acp] + NADPH ⇌ a cis-delta7-3-hydroxyC26:1-[acp] + NADP(+)  (intracellular)
   Genes: MetaCyc_GI2Q_1913_MONOMER or MetaCyc_GI2Q_2161_MONOMER

79. MNXR64073_i, EC 1.1.1.100
   H(+) + a cis,cis-delta9,27-3-oxo-C46:2-[acp] + NADPH ⇌ a cis,cis-delta9,27-3-hydroxyC46:2-[acp] + NADP(+)  (intracellular)
   Genes: MetaCyc_GI2Q_1913_MONOMER or MetaCyc_GI2Q_2161_MONOMER

80. MNXR64065_i, EC 1.1.1.100
   H(+) + a cis,cis-delta15,27-3-oxo-C46:2-[acp] + NADPH ⇌ a cis,cis-delta15,27-3-hydroxyC46:2-[acp] + NADP(+)  (intracellular)
   Genes: MetaCyc_GI2Q_1913_MONOMER or MetaCyc_GI2Q_2161_MONOMER

81. MNXR64059_i, EC 1.1.1.100
   H(+) + a cis,cis-delta19,37-3-oxo-C56:2-[acp] + NADPH ⇌ a cis,cis-delta19,37-3-hydroxy-C56:2-[acp] + NADP(+)  (intracellular)
   Genes: MetaCyc_GI2Q_1913_MONOMER or MetaCyc_GI2Q_2161_MONOMER

82. MNXR64051_i, EC 1.1.1.100
   H(+) + a cis-delta15-3-oxo-C34:1-[acp] + NADPH ⇌ a cis-delta15-3-hydroxyC34:1-[acp] + NADP(+)  (intracellular)
   Genes: MetaCyc_GI2Q_1913_MONOMER or MetaCyc_GI2Q_2161_MONOMER

83. MNXR64039_i, EC 1.1.1.100
   H(+) + a cis-delta13-3-oxo-C32:1-[acp] + NADPH ⇌ a cis-delta13-3-hydroxyC32:1-[acp] + NADP(+)  (intracellular)
   Genes: MetaCyc_GI2Q_1913_MONOMER or MetaCyc_GI2Q_2161_MONOMER

84. MNXR23888_i, EC 1.1.1.100
   H(+) + a 3-oxo-petroslinoyl-[acp] + NADPH ⇌ a (R)-3-hydroxypetroselinoyl-[acp] + NADP(+)  (intracellular)
   Genes: MetaCyc_GI2Q_1913_MONOMER or MetaCyc_GI2Q_2161_MONOMER

85. MNXR21506_i, EC 1.1.1.100
   H(+) + a 3-oxo-glutaryl-[acp] methyl ester + NADPH ⇌ a 3R-hydroxyglutaryl-[acp] methyl ester + NADP(+)  (intracellular)
   Genes: MetaCyc_GI2Q_1913_MONOMER or MetaCyc_GI2Q_2161_MONOMER

86. MNXR21507_i, EC 4.2.1.59
   a 3R-hydroxyglutaryl-[acp] methyl ester ⇌ an enoylglutaryl-[acp] methyl ester + H2O  (intracellular)

87. MNXR21508_i, EC 1.3.1.10
   H(+) + an enoylglutaryl-[acp] methyl ester + NADPH ⇌ a glutaryl-[acp] methyl ester + NADP(+)  (intracellular)
   Genes: MetaCyc_GI2Q_267_MONOMER or MetaCyc_GI2Q_2571_MONOMER

88. MNXR37413_i, EC 2.3.1.41
   a 3-oxo-pimelyl-[acp] methyl ester + CO(2) + holo-[acyl-carrier protein] ⇌ a glutaryl-[acp] methyl ester + a malonyl-[acp]  (intracellular)

89. MNXR24531_i, EC 2.3.1.41
   CoA + CO(2) + a 3-oxo-behenoyl-[acp] ⇌ icosanoyl-CoA(4-) + a malonyl-[acp]  (intracellular)
   Genes: MetaCyc_GI2Q_689_MONOMER or MetaCyc_GI2Q_2158_MONOMER

90. MNXR62388_i, EC 2.3.1.180
   a 3-oxo-glutaryl-[acp] methyl ester + CoA + CO(2) ⇌ a malonyl-[acp] + malonyl-CoA methyl ester  (intracellular)

91. MNXR37885_i, EC 2.3.1.41
   CO(2) + a 3-oxo-palmitoyl-[acp] + holo-[acyl-carrier protein] ⇌ a myristoyl-[acp] + a malonyl-[acp]  (intracellular)

92. MNXR23953_i, EC 1.3.1.9
   H(+) + NADH(2-) + a trans tetradec-2-enoyl-[acp] ⇌ a myristoyl-[acp] + NAD(+)  (intracellular)

93. MNXR23880_i, EC 1.3.1.39
   H(+) + NADPH + a trans tetradec-2-enoyl-[acp] ⇌ NADP(+) + a myristoyl-[acp]  (intracellular)

94. MNXR64079_i, EC 1.1.1.100
   H(+) + a cis,cis-delta17,29-3-oxo-C48:2-[acp] + NADPH ⇌ a cis,cis-delta17,29-3-hydroxyC48:2-[acp] + NADP(+)  (intracellular)
   Genes: MetaCyc_GI2Q_1913_MONOMER or MetaCyc_GI2Q_2161_MONOMER

95. MNXR64035_i, EC 1.1.1.100
   H(+) + a cis-delta9-3-oxo-C28:1-[acp] + NADPH ⇌ a cis-delta9-3-hydroxyC28:1-[acp] + NADP(+)  (intracellular)
   Genes: MetaCyc_GI2Q_1913_MONOMER or MetaCyc_GI2Q_2161_MONOMER

96. MNXR64021_i, EC 1.1.1.100
   H(+) + a cis-delta11-3-oxo-C30:1-[acp] + NADPH ⇌ a cis-delta11-3-hydroxyC30:1-[acp] + NADP(+)  (intracellular)
   Genes: MetaCyc_GI2Q_1913_MONOMER or MetaCyc_GI2Q_2161_MONOMER

97. MNXR23882_i, EC 1.1.1.100
   H(+) + NADPH + a 3-oxo-palmitoyl-[acp] ⇌ an (R)-3-hydroxypalmitoyl-[acp] + NADP(+)  (intracellular)
   Genes: MetaCyc_GI2Q_1913_MONOMER or MetaCyc_GI2Q_2161_MONOMER

98. MNXR64043_i, EC 1.1.1.100
   H(+) + a cis-delta21-3-oxo-C40:1-[acp] + NADPH ⇌ a cis-delta21-3-hydroxyC40:1-[acp] + NADP(+)  (intracellular)
   Genes: MetaCyc_GI2Q_1913_MONOMER or MetaCyc_GI2Q_2161_MONOMER

99. MNXR64012_i, EC 1.1.1.100
   H(+) + a cis-delta19-3-oxo-C38:1-[acp] + NADPH ⇌ a cis-delta19-3-hydroxyC38:1-[acp] + NADP(+)  (intracellular)
   Genes: MetaCyc_GI2Q_1913_MONOMER or MetaCyc_GI2Q_2161_MONOMER

100. MNXR64031_i, EC 1.1.1.100
   H(+) + a cis,cis-delta13,25-3-oxo-C44:2-[acp] + NADPH ⇌ a cis,cis-delta13,25-3-hydroxyC44:2-[acp] + NADP(+)  (intracellular)
   Genes: MetaCyc_GI2Q_1913_MONOMER or MetaCyc_GI2Q_2161_MONOMER

101. MNXR23892_i, EC 1.1.1.100
   H(+) + a 3-oxo-cis-vaccenoyl-[acp] + NADPH ⇌ a (R)-3-hydroxy-cis-vaccenoyl-[acp] + NADP(+)  (intracellular)
   Genes: MetaCyc_GI2Q_1913_MONOMER or MetaCyc_GI2Q_2161_MONOMER

102. MNXR23893_i, EC 4.2.1.59
   a (R)-3-hydroxy-cis-vaccenoyl-[acp] ⇌ a cis-vaccen-2-enoyl-[acp] + H2O  (intracellular)

103. MNXR23894_i
   H(+) + a cis-vaccen-2-enoyl-[acp] + NADPH ⇌ a cis-vaccenoyl-[acp] + NADP(+)  (intracellular)

104. MNXR37890_i, EC 3.1.2.14
   H(+) + cis-vaccenate + holo-[acyl-carrier protein] ⇌ a cis-vaccenoyl-[acp] + H2O  (intracellular)

105. MNXR20965_i, EC 1.1.1.100
   H(+) + a 3-oxo-cis-Δ7-tetradecenoyl-[acp] + NADPH ⇌ a 3R-hydroxy cis Δ7-tetradecenoyl-[acp] + NADP(+)  (intracellular)
   Genes: MetaCyc_GI2Q_1913_MONOMER or MetaCyc_GI2Q_2161_MONOMER

106. MNXR20966_i, EC 4.2.1.59
   a 3R-hydroxy cis Δ7-tetradecenoyl-[acp] ⇌ a trans-Δ3-cis-Δ7-tetradecenoyl-[acp] + H2O  (intracellular)

107. MNXR20967_i, EC 1.3.1.10
   H(+) + a trans-Δ3-cis-Δ7-tetradecenoyl-[acp] + NADPH ⇌ a cis-Δ7-tetradecenoyl-[acp] + NADP(+)  (intracellular)
   Genes: MetaCyc_GI2Q_267_MONOMER or MetaCyc_GI2Q_2571_MONOMER

108. MNXR37316_i, EC 2.3.1.41
   a 3-oxo-cis-Δ9-hexadecenoyl-[acp] + CO(2) + holo-[acyl-carrier protein] ⇌ a cis-Δ7-tetradecenoyl-[acp] + a malonyl-[acp]  (intracellular)

109. MNXR37884_i, EC 2.3.1.41
   CO(2) + a 3-oxo-myristoyl-[acp] + holo-[acyl-carrier protein] ⇌ a dodecanoyl-[acp] + a malonyl-[acp]  (intracellular)

110. MNXR37883_i, EC 2.3.1.41
   CO(2) + a 3-oxo-dodecanoyl-[acp] + holo-[acyl-carrier protein] ⇌ a decanoyl-[acp] + a malonyl-[acp]  (intracellular)

111. MNXR23951_i, EC 1.3.1.9
   H(+) + NADH(2-) + a trans-Δ2-decenoyl-[acp] ⇌ a decanoyl-[acp] + NAD(+)  (intracellular)

112. MNXR23872_i, EC 1.3.1.39
   H(+) + NADPH + a trans-Δ2-decenoyl-[acp] ⇌ NADP(+) + a decanoyl-[acp]  (intracellular)
   Genes: MetaCyc_GI2Q_267_MONOMER or MetaCyc_GI2Q_2571_MONOMER

113. MNXR64091_i, EC 1.1.1.100
   H(+) + a cis,cis-delta19,31-3-oxo-C50:2-[acp] + NADPH ⇌ a cis,cis-delta19,31-3-hydroxyC50:2-[acp] + NADP(+)  (intracellular)
   Genes: MetaCyc_GI2Q_1913_MONOMER or MetaCyc_GI2Q_2161_MONOMER

114. MNXR64085_i, EC 1.1.1.100
   H(+) + a cis,cis-delta11,29-3-oxo-C48:2-[acp] + NADPH ⇌ a cis,cis-delta11,29-3-hydroxy C48:2-[acp] + NADP(+)  (intracellular)
   Genes: MetaCyc_GI2Q_1913_MONOMER or MetaCyc_GI2Q_2161_MONOMER

115. MNXR64074_i, EC 1.1.1.100
   H(+) + a cis,cis-delta21,39-3-oxo-C58:2-[acp] + NADPH ⇌ a cis,cis-delta21,39-3-hydroxyC58:2-[acp] + NADP(+)  (intracellular)
   Genes: MetaCyc_GI2Q_1913_MONOMER or MetaCyc_GI2Q_2161_MONOMER

116. MNXR64040_i, EC 1.1.1.100
   H(+) + a cis,cis-delta7,19-3-oxo-C38:2-[acp] + NADPH ⇌ a cis,cis-delta7,19-3-hydroxyC38:2-[acp] + NADP(+)  (intracellular)
   Genes: MetaCyc_GI2Q_1913_MONOMER or MetaCyc_GI2Q_2161_MONOMER

117. MNXR21510_i, EC 1.1.1.100
   H(+) + a 3-oxo-pimelyl-[acp] methyl ester + NADPH ⇌ a 3R-hydroxypimelyl-[acp] methyl ester + NADP(+)  (intracellular)
   Genes: MetaCyc_GI2Q_1913_MONOMER or MetaCyc_GI2Q_2161_MONOMER

118. MNXR21511_i, EC 4.2.1.59
   a 3R-hydroxypimelyl-[acp] methyl ester ⇌ an enoylpimelyl-[acp] methyl ester + H2O  (intracellular)

119. MNXR21512_i, EC 1.3.1.10
   H(+) + an enoylpimelyl-[acp] methyl ester + NADPH ⇌ a pimelyl-[acp] methyl ester + NADP(+)  (intracellular)
   Genes: MetaCyc_GI2Q_267_MONOMER or MetaCyc_GI2Q_2571_MONOMER

120. MNXR21513_i, EC 3.1.1.85
   H(+) + a pimelyl-[acp] + methanol ⇌ a pimelyl-[acp] methyl ester + H2O  (intracellular)

121. MNXR19616_i, EC 1.1.1.100
   H(+) + NADPH + a 3-oxoacyl-[acp] ⇌ NADP(+) + a (3R)-3-hydroxyacyl-[acyl-carrier protein]  (intracellular)
   Genes: MetaCyc_GI2Q_1913_MONOMER or MetaCyc_GI2Q_2161_MONOMER

122. MNXR19611_i, EC 4.2.1.59
   H2O + a trans-2-enoyl-[acyl-carrier protein] ⇌ a (3R)-3-hydroxyacyl-[acyl-carrier protein]  (intracellular)

123. MNXR64024_i, EC 1.1.1.100
   H(+) + a cis,cis-delta5,23-3-oxo-C42:2-[acp] + NADPH ⇌ a cis,cis-delta5,23-3-hydroxyC42:2-[acp] + NADP(+)  (intracellular)
   Genes: MetaCyc_GI2Q_1913_MONOMER or MetaCyc_GI2Q_2161_MONOMER

124. MNXR5632_i, EC 1.1.1.-, 1.1.1.42
   H(+) + oxalatosuccinate(3-) + NADPH ⇌ D-threo-isocitrate(3-) + NADP(+)  (intracellular)
   Genes: MetaCyc_GI2Q_1554_MONOMER

125. MNXR444_i, EC 4.2.1.3
   H2O + cis-aconitate(3-) ⇌ D-threo-isocitrate(3-)  (intracellular)
   Genes: MetaCyc_GI2Q_1131_MONOMER

126. RXN-14047
   citrate ⇌ D-threo-isocitrate(3-)  (intracellular)
   Genes: MetaCyc_GI2Q_1131_MONOMER or MetaCyc_GI2Q_3801_MONOMER

127. MNXR3069_i, EC 1.1.1.42
   D-threo-isocitrate(3-) + NADP(+) ⇌ CO(2) + 2-oxoglutarate + NADPH  (intracellular)
   Genes: MetaCyc_GI2Q_1554_MONOMER

128. 2-Oxoglutarate dehydrogenase complex, EC 1.2.1.52, 1.2.4.2, 1.8.1.4, 2.3.1.61
   CoA + 2-oxoglutarate + NAD(+) ⇌ NADH(2-) + CO(2) + succinyl-CoA(5-)  (intracellular)
   Genes: SLG_00730 or SLG_00740 or SLG_00750 or SLG_09680 or SLG_36250
   KEGG R08549

129. 2-oxoglutarate:[dihydrolipoyllysine-residue succinyltransferase]-lipoyllysine 2-oxidoreductase (decarboxylating, acceptor-succinylating), EC 1.2.4.2
   2 H(+) + 2-oxoglutarate + Enzyme N6-(lipoyl)lysine ⇌ CO(2) + [Dihydrolipoyllysine-residue succinyltransferase] S-succinyldihydrolipoyllysine  (intracellular)
   Genes: SLG_00730 or SLG_00740 or SLG_00750 or SLG_09680 or SLG_36250
   KEGG R01700

130. R09094
   H(+) + formate ⇌ CO(2) + H2  (intracellular)
   Genes: SLG_12900 or SLG_12910 or SLG_12930 or SLG_12940 or SLG_18500 or SLG_19150
   KEGG R09094